A KEGG organism pathway
Organism: Superficieibacter sp. HKU1 (Prokaryotes > Bacteria > Enterobacteria > Superficieibacter)
Genes are placed on KEGG's reference pathway by orthology. The organism may not use every step.

Reaction sequence 1
Step 1: Nitrate => Nitrite. Nitrite + Acceptor + H2O <=> Nitrate + Reduced acceptor (R00798, EC 1.7.99.-). Catalysed by nitrate reductase / nitrite oxidoreductase, beta subunit: narH (P0H77_12210); nitrate reductase gamma subunit: narI (P0H77_12200). Alternatively: Nitrate + Hydroquinone <=> Nitrite + Quinone + H2O (R09497, EC 1.7.5.1). Catalysed by nitrate reductase / nitrite oxidoreductase, beta subunit: narH; nitrate reductase gamma subunit: narI.
Step 2: Nitrite => Ammonia. Ammonia + 3 NAD+ + 2 H2O <=> Nitrite + 3 NADH + 3 H+ (R00787, EC 1.7.1.15). Catalysed by nitrite reductase (NADH) large subunit: nirB (P0H77_02180); nitrite reductase (NADH) small subunit: nirD (P0H77_02175).

Name of this pathway: Nitrogen cycle - Superficieibacter sp. HKU1
KEGG pathway supe01310
Class: Pathway map
